Skeletal Muscle ['T3(81403)'] (ACabbia/tissueModels-distance): Folate Metabolism
Organism: an organism or community that the file does not name
11 reactions and 16 genes.
The model file names no subsystems; reactions are grouped by the subsystem or pathway that their identifiers have in BiGG, VMH, KEGG or MetaCyc, so a group may be only a fragment of its pathway.

1. Glycolaldehyde dehydrogenase, EC 1.2.1.21
   glycolaldehyde + water + NAD(1-) → glycolate + 2 proton + NADH(2-)  (cytoplasm)
   Genes: HGNC:15472 or HGNC:402 or HGNC:403 or HGNC:405 or HGNC:409 or HGNC:410 or HGNC:411 or HGNC:412 or HGNC:877

2. methylenetetrahydrofolate dehydrogenase (NAD), EC 1.5.1.15
   (6R)-5,10-methylenetetrahydrofolate(2-) + NAD(1-) ⇌ (6R)-5,10-methenyltetrahydrofolate + NADH(2-)  (cytoplasm)
   Genes: HGNC:31865 or HGNC:7434

3. methenyltetrahydrofolate cyclohydrolase, EC 1.5.1.15, 3.5.4.9
   water + (6R)-5,10-methenyltetrahydrofolate ⇌ 10-formyltetrahydrofolate(2-) + proton  (cytoplasm)
   Genes: HGNC:7432

4. formyltetrahydrofolate dehydrogenase, EC 1.5.1.6
   10-formyltetrahydrofolate(2-) + water + NADP(3-) → carbon dioxide + proton + NADPH(4-) + (6S)-5,6,7,8-tetrahydrofolate(2-)  (cytoplasm)
   Genes: HGNC:26777 or HGNC:3978

5. methylenetetrahydrofolate dehydrogenase (NADP), EC 1.5.1.5
   (6R)-5,10-methylenetetrahydrofolate(2-) + NADP(3-) ⇌ (6R)-5,10-methenyltetrahydrofolate + NADPH(4-)  (cytoplasm)
   Genes: HGNC:7432 or HGNC:7436

6. 5,10-methylenetetrahydrofolatereductase (NADPH), EC 1.5.1.20
   2 proton + (6R)-5,10-methylenetetrahydrofolate(2-) + NADPH(4-) → 5-methyltetrahydrofolate(2-) + NADP(3-)  (cytoplasm)
   Genes: HGNC:7436

7. 5-methyltetrahydrofolate:NAD+ oxidoreductase One carbon pool by folate / Methane metabolism EC:1.5.1.20
   5-methyltetrahydrofolate(2-) + NAD(1-) ⇌ 2 proton + (6R)-5,10-methylenetetrahydrofolate(2-) + NADH(2-)  (cytoplasm)
   Genes: HGNC:7436

8. Formate-tetrahydrofolate ligase
   ATP(4-) + formate + (6S)-5,6,7,8-tetrahydrofolate(2-) → 10-formyltetrahydrofolate(2-) + ADP(3-) + hydrogenphosphate  (cytoplasm)
   Genes: HGNC:7432

9. methylenetetrahydrofolate dehydrogenase (NAD), mitochondrial, EC 1.5.1.15
   (6R)-5,10-methylenetetrahydrofolate(2-) + NAD(1-) ⇌ (6R)-5,10-methenyltetrahydrofolate + NADH(2-)  (mitochondrion)
   Genes: HGNC:7434

10. methenyltetrahydrifikate cyclohydrolase, mitochondrial, EC 1.5.1.15, 3.5.4.9
   water + (6R)-5,10-methenyltetrahydrofolate ⇌ 10-formyltetrahydrofolate(2-) + proton  (mitochondrion)
   Genes: HGNC:21055 or HGNC:7434

11. methylenetetrahydrofolate dehydrogenase (NADP), mitochondrial, EC 1.5.1.5
   (6R)-5,10-methylenetetrahydrofolate(2-) + NADP(3-) ⇌ (6R)-5,10-methenyltetrahydrofolate + NADPH(4-)  (mitochondrion)
   Genes: HGNC:21055 or HGNC:7432 or HGNC:7434

Genes: HGNC:26777, HGNC:3978, HGNC:7432, HGNC:15472, HGNC:402, HGNC:403, HGNC:405, HGNC:409, HGNC:410, HGNC:411, HGNC:412, HGNC:877, HGNC:21055, HGNC:7434, HGNC:7436, HGNC:31865